Caprolactam degradation - Salmonella enterica subsp. enterica serovar Thompson
KEGG pathway sene00930
Organism: Salmonella enterica subsp. enterica serovar Thompson (Prokaryotes > Bacteria > Enterobacteria > Salmonella)
Projected from a reference pathway through KEGG orthologs, so not all of it need apply to this organism.
Class: Metabolism > Xenobiotics biodegradation and metabolism

## Reactions
- 5-Carboxy-2-pentenoyl-CoA => (3S)-3-Hydroxyadipyl-CoA. 5-Carboxy-2-pentenoyl-CoA + H2O <=> (3S)-3-Hydroxyadipyl-CoA (R06942, EC 4.2.1.17). Catalysed by 3-hydroxyacyl-CoA dehydrogenase / enoyl-CoA hydratase / 3-hydroxybutyryl-CoA epimerase: fadJ (IA1_11915); 3-hydroxyacyl-CoA dehydrogenase / enoyl-CoA hydratase / 3-hydroxybutyryl-CoA epimerase / enoyl-CoA isomerase: fadB (IA1_19355).
- (3S)-3-Hydroxyadipyl-CoA => 3-Oxoadipyl-CoA. (3S)-3-Hydroxyadipyl-CoA + NAD+ <=> 3-Oxoadipyl-CoA + NADH + H+ (R06941, EC 1.1.1.35). Catalysed by 3-hydroxyacyl-CoA dehydrogenase / enoyl-CoA hydratase / 3-hydroxybutyryl-CoA epimerase: fadJ; 3-hydroxyacyl-CoA dehydrogenase / enoyl-CoA hydratase / 3-hydroxybutyryl-CoA epimerase / enoyl-CoA isomerase: fadB.

## Compounds on the reference map, across all species
Cyclohexanone; Cyclohexylamine; Cyclohexanol; 2-Hydroxycyclohexan-1-one; N-(6-Aminohexanoyl)-6-aminohexanoate; epsilon-Caprolactone; 3-Oxoadipyl-CoA; 6-Aminohexanoate; Cyclohexylsulfamate; 6-Hydroxyhexan-6-olide; trans-1,2-Cyclohexanediol; 1,8-Diazacyclotetradecane-2,9-dione; Adipate semialdehyde; 6-Hydroxyhexanoic acid; Adipate; Cyclohexane-1,2-dione; epsilon-Caprolactam; Cyclohexane; N-Cyclohexylformamide; Cyclohexyl isocyanide; cis-1,2-Cyclohexanediol; Adipyl-CoA; 5-Carboxy-2-pentenoyl-CoA; (3S)-3-Hydroxyadipyl-CoA; [N-(6-Aminohexanoyl)]n; 6-Aminohexanoate cyclic oligomer

## Related pathways
- Benzoate degradation
